Organism: Bos taurus
Category: Metabolite Pathway / Metabolic
Propagated by homology from SMP0024139

## Description
A triglyceride (TG, triacylglycerol, TAG, or triacylglyceride) is an ester derived from glycerol and three fatty acids. Triglycerides are the main constituents of body fat in humans and other animals, as well as vegetable fat. They are also present in the blood to enable the bidirectional transference of adipose fat and blood glucose from the liver, and are a major component of human skin oils. (Wikipedia) De novo biosynthesis of triglycerides is also known as the phosphatidic acid pathway, and it is mainly associated with the liver and adipose tissue. All membrane-localized enzymes are coloured dark green in the image. First, dihydroxyacetone phosphate (or glycerone phosphate) from glycolysis is used by the cytosolic enzyme glycerol-3-phosphate dehydrogenase [NAD(+)] to synthesize sn-glycerol 3-phosphate. Second, the mitochondrial outer membrane enzyme glycerol-3-phosphate acyltransferase esterifies an acyl-group to the sn-1 position of sn-glycerol 3-phosphate to form 1-acyl-sn-glycerol 3-phosphate (lysophosphatidic acid or LPA). The next three steps are localized to the endoplasmic reticulum membrane. The enzyme 1-acyl-sn-glycerol-3-phosphate acyltransferase converts LPA into phosphatidic acid (1,2-diacyl-sn-glycerol 3-phosphate) by esterifying an acyl-group to the sn-2 position of the glycerol backbone. Next, magnesium-dependent phosphatidate phosphatase catalyzes the conversion of phosphatidic acid into diacylglycerol. Last, the enzyme diacylglycerol O-acyltransferase synthesizes triacylglycerol from diacylglycerol and a fatty acyl-CoA.

## References
PMID 16305752, PMID 16276094, PMID 11860120, PMID 19393038, PMID 11827942, PMID 12077321

Pathway: De Novo Triacylglycerol Biosynthesis TG(18:2(9Z,12Z)/15:0/20:4(5Z,8Z,11Z,14Z)) (SMP0156640)